Nicotinate and nicotinamide metabolism in Neisseria meningitidis MC58
Subsystem of Neisseria meningitidis MC58 (ModelSEED/ProjectNotebooks), a genome-scale metabolic model of Neisseria meningitidis MC58. It holds 12 reactions and 11 genes.
The model file names no subsystems; reactions are grouped by the subsystem or pathway that their identifiers have in BiGG, VMH, KEGG or MetaCyc, so a group may be only a fragment of its pathway.

reaction | equation | compartment | EC | gene rule | PMID
rxn00938: Nicotinamide amidohydrolase | H2O + Nicotinamide → Niacin + NH3 | cytosol | 3.5.1.19, 3.5.1.4 | peg_2076 | -
rxn01265: Nicotinate D-ribonucleotide:pyrophosphate phosphoribosyltransferase | Nicotinate ribonucleotide + PPi ⇌ Niacin + PRPP + H+ | cytosol | 2.4.2.11 | peg_1447 | -
rxn02402: Nicotinate-nucleotide:pyrophosphate phosphoribosyltransferase | Quinolinate + PRPP + 2 H+ → Nicotinate ribonucleotide + CO2 + PPi | cytosol | 2.4.2.19 | peg_379 | -
rxn02155: ATP:nicotinamide-nucleotide adenylyltransferase | ATP + Nicotinate ribonucleotide ⇌ Deamido-NAD + PPi | cytosol | 2.7.7.1, 2.7.7.18 | peg_1950 | -
rxn00138: Deamino-NAD+:ammonia ligase (AMP-forming) | Deamido-NAD + ATP + NH3 → PPi + NAD + AMP | cytosol | 6.3.1.5, 6.3.5.1 | peg_1316 | -
rxn02400: Nicotinate D-ribonucleotide phosphohydrolase | H2O + Nicotinate ribonucleotide → Phosphate + Nicotinate D-ribonucleoside + H+ | cytosol | 3.1.3.5 | peg_1941 | -
rxn00338: L-aspartate oxidase | O2 + L-Aspartate → Iminoaspartate + H2O2 + H+ | cytosol | 1.4.3.16 | peg_375 | -
rxn02988: quinolinate synthase | Iminoaspartate + Glycerone-phosphate → 2 H2O + Quinolinate + Phosphate + H+ | cytosol | 2.5.1.72 | peg_377 | -
rxn01670: Nicotinamide ribonucleotide phosphohydrolase | H2O + Nicotinamide ribonucleotide → N-Ribosylnicotinamide + Phosphate + H+ | cytosol | 3.1.3.5 | peg_1941 | -
rxn00105: ATP:nicotinamide-nucleotide adenylyltransferase | ATP + Nicotinamide ribonucleotide ⇌ PPi + NAD | cytosol | 2.7.7.1, 2.7.7.18 | peg_1950 | -
rxn00077: ATP:NAD+ 2'-phosphotransferase | ATP + NAD ⇌ ADP + NADP | cytosol | 2.7.1.23 | peg_783 | -
rxn00083: NADPH:NAD+ oxidoreductase (B-specific) | NADPH + NAD ⇌ NADP + NADH | cytosol | 1.6.1.1, 1.6.1.2, 1.6.1.3 | peg_949 and peg_951 | -

Genes: peg_2076, peg_375, peg_377, peg_1447, peg_1941, peg_1950, peg_1316, peg_379, peg_783, peg_949, peg_951